Phenylpropanoid biosynthesis in Halopiger xanaduensis (strain DSM 18323 / JCM 14033 / SH-6)
Subsystem of Path2Models BMID000000141626, a genome-scale metabolic model of Halopiger xanaduensis (strain DSM 18323 / JCM 14033 / SH-6). It holds 5 reactions and 9 genes.
The model assigns no subsystems; reactions are grouped by the KEGG pathway of their KEGG reaction, so a group may be only a fragment of its pathway. Arrows are two-way because the pipeline did not curate directions.

1. Donor:hydrogen-peroxide oxidoreductase, EC 1.11.1.21, 1.11.1.7
   4-hydroxycinnamyl alcohol ⇌ p-hydroxyphenyl lignin  (intracellular)
   Genes: katG [Halxa_0661] or katG [Halxa_2585]
   KEGG R04007

2. Donor:hydrogen-peroxide oxidoreductase, EC 1.11.1.21, 1.11.1.7
   coniferol ⇌ guaiacyl lignin  (intracellular)
   Genes: katG [Halxa_0661] or katG [Halxa_2585]
   KEGG R02596

3. Donor:hydrogen-peroxide oxidoreductase, EC 1.11.1.21, 1.11.1.7
   sinapyl alcohol ⇌ syringal lignin  (intracellular)
   Genes: katG [Halxa_0661] or katG [Halxa_2585]
   KEGG R03919

4. beta-D-Glucosyl-2-coumarinate glucohydrolase, EC 3.2.1.21
   H2O + cis-beta-D-glucosyl-2-hydroxycinnamate ⇌ cis-2-coumarate + D-glucopyranose  (intracellular)
   Genes: HALXA_RS18025 [Halxa_0358] or HALXA_RS18095 [Halxa_0372] or HALXA_RS18110 [Halxa_0375] or HALXA_RS19430 [Halxa_0663] or HALXA_RS19440 [Halxa_0665] or HALXA_RS08415 [Halxa_2401] or HALXA_RS15185 [Halxa_3779] or HALXA_RS16585 [Halxa_4062]
   KEGG R04998

5. R04999
   H2O + coumarin ⇌ H(+) + cis-2-coumarate  (intracellular)
   KEGG R04999

Genes: katG, HALXA_RS18025, HALXA_RS18095, HALXA_RS18110, HALXA_RS19430, HALXA_RS19440, HALXA_RS08415, HALXA_RS15185, HALXA_RS16585